Cardiolipin Biosynthesis CL(20:2(11Z,14Z)/18:4(6Z,9Z,12Z,15Z)/18:0/22:5(7Z,10Z,13Z,16Z,19Z)) (SMP0243939)

Organism: Homo sapiens
Category: Metabolite Pathway / Metabolic

Summary:
Cardiolipin (CL) is an important component of the inner mitochondrial membrane where it constitutes about 20% of the total lipid composition. It is essential for the optimal function of numerous enzymes that are involved in mitochondrial energy metabolism (Wikipedia). Cardiolipin biosynthesis occurs mainly in the mitochondria, but there also exists an alternative synthesis route for CDP-diacylglycerol that takes place in the endoplasmic reticulum. This second route may supplement this pathway. All membrane-localized enzymes are coloured dark green in the image. First, dihydroxyacetone phosphate (or glycerone phosphate) from glycolysis is used by the cytosolic enzyme glycerol-3-phosphate dehydrogenase [NAD(+)] to synthesize sn-glycerol 3-phosphate. Second, the mitochondrial outer membrane enzyme glycerol-3-phosphate acyltransferase esterifies an acyl-group to the sn-1 position of sn-glycerol 3-phosphate to form 1-acyl-sn-glycerol 3-phosphate (lysophosphatidic acid or LPA). Third, the enzyme 1-acyl-sn-glycerol-3-phosphate acyltransferase converts LPA into phosphatidic acid (PA or 1,2-diacyl-sn-glycerol 3-phosphate) by esterifying an acyl-group to the sn-2 position of the glycerol backbone. PA is then transferred to the inner mitochondrial membrane to continue cardiolipin synthesis. Fourth, magnesium-dependent phosphatidate cytidylyltransferase catalyzes the conversion of PA into CDP-diacylglycerol. Fifth, CDP-diacylglycerol--glycerol-3-phosphate 3-phosphatidyltransferase synthesizes phosphatidylglycerophosphate (PGP). Sixth, phosphatidylglycerophosphatase and protein-tyrosine phosphatase dephosphorylates PGP to form phosphatidylglycerol (PG). Last, cardiolipin synthase catalyzes the synthesis of cardiolipin by transferring a phosphatidyl group from a second CDP-diacylglycerol to PG. It requires a divalent metal cation cofactor.

Reactions among these elements:
1. Dihydroxyacetone phosphate + NADH => Glycerol 3-phosphate + NAD; enzyme: Glycerol-3-phosphate dehydrogenase [NAD(+)], cytoplasmic (GPD1)
2. Eicosadienoyl-CoA + Glycerol 3-phosphate => Coenzyme A + LysoPA(20:2(11Z,14Z)/0:0); enzyme: Glycerol-3-phosphate acyltransferase (GPAM)

Proteins:
Glycerol-3-phosphate dehydrogenase [NAD(+)], cytoplasmic (GPD1, P21695); 1-Acyl-sn-glycerol-3-phosphate acyltransferase epsilon (AGPAT5, Q9NUQ2); Phosphatidate cytidylyltransferase 2 (CDS2, O95674); CDP-diacylglycerol--glycerol-3-phosphate 3-phosphatidyltransferase, mitochondrial (PGS1, Q32NB8); Phosphatidylglycerophosphatase and protein-tyrosine phosphatase 1 (PTPMT1, Q8WUK0); Cardiolipin synthase (CRLS1, Q9UJA2); Glycerol-3-phosphate acyltransferase

Genes in the diagram:
GPAM

Metabolites:
CDP-DG(18:0/22:5(7Z,10Z,13Z,16Z,19Z)); Coenzyme A; Cytidine monophosphate; Cytidine triphosphate; Dihydroxyacetone phosphate; Eicosadienoyl-CoA; Glycerol 3-phosphate; Hydrogen Ion; LysoPA(20:2(11Z,14Z)/0:0); NAD; NADH; PA(20:2(11Z,14Z)/18:4(6Z,9Z,12Z,15Z)); PG(16:0/16:0); Phosphate; Pyrophosphate; Stearidonoyl-CoA; Water

References:
PMID 16678169, PMID 21173190, PMID 22409430, PMID 18238778, PMID 16460752, PMID 24549054, PMID 7772607, PMID 14702039, PMID 17974005